One subsystem of BPE_RA11 (Devlin-Moyer/macaw), a genome-scale metabolic model of an organism or community that the file does not name: 4 reactions and 10 genes.

reaction | equation | compartment | EC | gene rule | PMID
AMP kinase;adenylate kinase | AMP + ATP => 2 ADP | system | 2.7.4.3 | BP2769 | -
ATP synthase;H+-translocating V-ATPase | ADP + H+ + phosphate <=> ATP + H2O | system | 3.6.3.14 | BP1400 or BP2245 or BP3284 or BP3285 or BP3287 or BP3288 or BP3289 | -
adenylosuccinate synthetase;adenylosuccinate synthase | GTP + IMP + L-aspartate => adenylo-succinate + GDP + 2 H+ + phosphate | system | 6.3.4.4 | BP2188 | -
adenylosuccinate lyase | adenylo-succinate <=> AMP + fumarate | system | 4.3.2.2 | BP2890 | -

Genes: BP2769, BP2890, BP1400, BP2245, BP3284, BP3285, BP3287, BP3288, BP3289, BP2188

Subsystem: adenosine ribonucleotides de novo biosynthesis